# Sulfur cycle - Chryseobacterium lactis
KEGG pathway clac01320
Organism: Chryseobacterium lactis (Prokaryotes > Bacteria > Bacteroidota > Chryseobacterium)
Projected from a reference pathway through KEGG orthologs, so not all of it need apply to this organism.
Class: Pathway map

Assimilatory sulfate reduction, sulfate => H2S (module M00176, partly present)
1) Sulfate => Adenylyl sulfate. ATP + Sulfate <=> Diphosphate + Adenylyl sulfate (R00529, EC 2.7.7.4). Catalysed by sulfate adenylyltransferase subunit 1: EG342_18125; sulfate adenylyltransferase subunit 2: cysD (EG342_18120).
2) Adenylyl sulfate => 3'-Phosphoadenylyl sulfate. Reaction R00509. No gene is listed for this step.
3) 3'-Phosphoadenylyl sulfate => Sulfite. Thioredoxin + 3'-Phosphoadenylyl sulfate <=> Thioredoxin disulfide + Sulfite + Adenosine 3',5'-bisphosphate (R02021, EC 1.8.4.8). Catalysed by phosphoadenosine phosphosulfate reductase: EG342_18115.
4) Sulfite => Hydrogen sulfide. Hydrogen sulfide + 3 NADP+ + 3 H2O <=> Sulfite + 3 NADPH + 3 H+ (R00858, EC 1.8.1.2). Catalysed by sulfite reductase (NADPH) flavoprotein alpha-component: EG342_18145; sulfite reductase (NADPH) hemoprotein beta-component: EG342_18150.

Further reactions
  Hydrogen sulfide => L-Cysteine. O-Acetyl-L-serine + Hydrogen sulfide <=> L-Cysteine + Acetate (R00897, EC 2.5.1.47). Catalysed by cysteine synthase: cysK (EG342_18135).

Other genes on the map
  EG342_23395: quinol oxidase [K05908; EC 1.8.5.2]

Modules complete in this genome
  Cysteine biosynthesis, serine => cysteine (M00021)
